"Arginine biosynthesis" in an organism or community that the file does not name
Subsystem of iPfu, Genome-scale metabolic model of Pyrococcus furiosus Strain DSM 3638 (zhanglab/GEM-iPfu), a genome-scale metabolic model of an organism or community that the file does not name. It holds 6 reactions and 7 genes.

1. urea-1-carboxylate amidohydrolase (R00005), EC 3.5.1.54
   H2O + Urea-1-carboxylate ⇌ 2 CO2 + 2 Ammonia  (cytosol)
   Genes: PF1274 and PF1273

2. LysW:L-glutamate ligase (ArgX) (R10929), EC 6.3.2.-
   ATP + L-Glutamic acid (Glu-L) + alpha-Aminoadipate carrier protein LysW ⇌ ADP + Phosphate + LysW-L-glutamate  (cytosol)
   Genes: PF1682
   Evidence: PMID 27566549, 19620981

3. ATP:LysW-L-glutamate 5-phosphotransferase (ArgB) (R10930), EC 2.7.2.-
   ATP + LysW-L-glutamate ⇌ ADP + LysW-L-glutamyl 5-phosphate  (cytosol)
   Genes: PF1684
   Evidence: PMID 27566549

4. LysW-L-glutamate-5-semialdehyde:NADP+ 5-oxidoreductase (ArgC) (R10931), EC 1.2.1.-
   NADPH + Proton (H+) + LysW-L-glutamyl 5-phosphate ⇌ NADP + Phosphate + LysW-L-glutamate 5-semialdehyde  (cytosol)
   Genes: PF1683
   Evidence: PMID 27566549

5. LysW-L-ornithine:2-oxoglutarate 5-aminotransferase (ArgD) (R10932), EC 2.6.1.-
   L-Glutamic acid (Glu-L) + LysW-L-glutamate 5-semialdehyde ⇌ 2-Oxoglutarate (Akg) + LysW-L-ornithine  (cytosol)
   Genes: PF1685
   Evidence: PMID 27566549

6. LysW-L-ornithine carboxypeptidase (ArgE) (R10933)
   H2O + LysW-L-ornithine ⇌ L-Ornithine (Orn) + alpha-Aminoadipate carrier protein LysW  (cytosol)
   Genes: PF1686
   Evidence: PMID 27566549

Genes: PF1274, PF1273, PF1682, PF1684, PF1683, PF1685, PF1686